Bacteroides sp. 4_3_47FAA (cgj-tang/MAMBO_MCMC_run): Exchange/demand reaction
Organism: Bacteroides sp.
17 reactions and 108 genes.
The model file names no subsystems; reactions are grouped by the subsystem or pathway that their identifiers have in BiGG, VMH, KEGG or MetaCyc, so a group may be only a fragment of its pathway.

1. DM atp(c)
   ATP + Water => ADP + proton + hydrogenphosphate  (cytosol)

2. DNA replication
   => DNA replication  (cytosol)
   Genes: 0000000.0.peg.1085 and 0000000.0.peg.110 and 0000000.0.peg.1181 and 0000000.0.peg.1298 and 0000000.0.peg.1303 and 0000000.0.peg.1308 and 0000000.0.peg.1615 and 0000000.0.peg.1634 and 0000000.0.peg.1853 and 0000000.0.peg.2005 and 0000000.0.peg.2023 and 0000000.0.peg.2156 and 0000000.0.peg.2226 and 0000000.0.peg.2656 and 0000000.0.peg.3279 and 0000000.0.peg.3471 and 0000000.0.peg.3635 and 0000000.0.peg.373 and 0000000.0.peg.4174 and 0000000.0.peg.4337 and 0000000.0.peg.4373 and 0000000.0.peg.48 and 0000000.0.peg.512 and 0000000.0.peg.712 and 0000000.0.peg.803

3. Protein biosynthesis
   => Protein biosynthesis  (cytosol)
   Genes: 0000000.0.peg.1126 and 0000000.0.peg.1290 and 0000000.0.peg.1327 and 0000000.0.peg.1328 and 0000000.0.peg.1391 and 0000000.0.peg.1455 and 0000000.0.peg.1456 and 0000000.0.peg.1548 and 0000000.0.peg.1702 and 0000000.0.peg.192 and 0000000.0.peg.2127 and 0000000.0.peg.2222 and 0000000.0.peg.233 and 0000000.0.peg.2330 and 0000000.0.peg.247 and 0000000.0.peg.2558 and 0000000.0.peg.2832 and 0000000.0.peg.2833 and 0000000.0.peg.2836 and 0000000.0.peg.2917 and 0000000.0.peg.2973 and 0000000.0.peg.3009 and 0000000.0.peg.307 and 0000000.0.peg.3077 and 0000000.0.peg.314 and 0000000.0.peg.315 and 0000000.0.peg.316 and 0000000.0.peg.320 and 0000000.0.peg.321 and 0000000.0.peg.323 and 0000000.0.peg.324 and 0000000.0.peg.325 and 0000000.0.peg.326 and 0000000.0.peg.327 and 0000000.0.peg.329 and 0000000.0.peg.330 and 0000000.0.peg.331 and 0000000.0.peg.332 and 0000000.0.peg.3320 and 0000000.0.peg.333 and 0000000.0.peg.334 and 0000000.0.peg.335 and 0000000.0.peg.336 and 0000000.0.peg.337 and 0000000.0.peg.338 and 0000000.0.peg.339 and 0000000.0.peg.340 and 0000000.0.peg.341 and 0000000.0.peg.342 and 0000000.0.peg.343 and 0000000.0.peg.344 and 0000000.0.peg.348 and 0000000.0.peg.349 and 0000000.0.peg.350 and 0000000.0.peg.351 and 0000000.0.peg.353 and 0000000.0.peg.3641 and 0000000.0.peg.3865 and 0000000.0.peg.4107 and 0000000.0.peg.4145 and 0000000.0.peg.4146 and 0000000.0.peg.4147 and 0000000.0.peg.4152 and 0000000.0.peg.47 and 0000000.0.peg.554 and 0000000.0.peg.598 and 0000000.0.peg.675 and 0000000.0.peg.699 and 0000000.0.peg.700 and 0000000.0.peg.701 and 0000000.0.peg.796 and 0000000.0.peg.844 and 0000000.0.peg.846 and 0000000.0.peg.847

4. RNA transcription
   => RNA transcription  (cytosol)
   Genes: 0000000.0.peg.1302 and 0000000.0.peg.152 and 0000000.0.peg.3062 and 0000000.0.peg.317 and 0000000.0.peg.318 and 0000000.0.peg.352 and 0000000.0.peg.4121 and 0000000.0.peg.557 and 0000000.0.peg.88

Boundary reactions, cytosol, leaves the system: 4-Hydroxy-benzyl alcohol; S-Adenosyl-4-methylthio-2-oxobutanoate; Biotin; 5-Deoxyadenosine; KDO(2)-lipid IV(A) with laurate; Protoheme.

Boundary reactions, cytosol, both ways: 4,5-dihydroxy-2,3-pentanedione; 5,6-Dimethylbenzimidazole; Sulfur.

Boundary reactions, extracellular, leaves the system: Arabinotriose; Isocaproate; Isovalerate, 3-Methylbutanoate; Lead.

Genes: 0000000.0.peg.1085, 0000000.0.peg.110, 0000000.0.peg.1181, 0000000.0.peg.1298, 0000000.0.peg.1303, 0000000.0.peg.1308, 0000000.0.peg.1615, 0000000.0.peg.1634, 0000000.0.peg.1853, 0000000.0.peg.2005, 0000000.0.peg.2023, 0000000.0.peg.2156, 0000000.0.peg.2226, 0000000.0.peg.2656, 0000000.0.peg.3279, 0000000.0.peg.3471, 0000000.0.peg.3635, 0000000.0.peg.373, 0000000.0.peg.4174, 0000000.0.peg.4337, 0000000.0.peg.4373, 0000000.0.peg.48, 0000000.0.peg.512, 0000000.0.peg.712, 0000000.0.peg.803, 0000000.0.peg.1126, 0000000.0.peg.1290, 0000000.0.peg.1327, 0000000.0.peg.1328, 0000000.0.peg.1391, 0000000.0.peg.1455, 0000000.0.peg.1456, 0000000.0.peg.1548, 0000000.0.peg.1702, 0000000.0.peg.192, 0000000.0.peg.2127, 0000000.0.peg.2222, 0000000.0.peg.233, 0000000.0.peg.2330, 0000000.0.peg.247, 0000000.0.peg.2558, 0000000.0.peg.2832, 0000000.0.peg.2833, 0000000.0.peg.2836, 0000000.0.peg.2917, 0000000.0.peg.2973, 0000000.0.peg.3009, 0000000.0.peg.307, 0000000.0.peg.3077, 0000000.0.peg.314, 0000000.0.peg.315, 0000000.0.peg.316, 0000000.0.peg.320, 0000000.0.peg.321, 0000000.0.peg.323, 0000000.0.peg.324, 0000000.0.peg.325, 0000000.0.peg.326, 0000000.0.peg.327, 0000000.0.peg.329, 0000000.0.peg.330, 0000000.0.peg.331, 0000000.0.peg.332, 0000000.0.peg.3320, 0000000.0.peg.333, 0000000.0.peg.334, 0000000.0.peg.335, 0000000.0.peg.336, 0000000.0.peg.337, 0000000.0.peg.338, 0000000.0.peg.339, 0000000.0.peg.340, 0000000.0.peg.341, 0000000.0.peg.342, 0000000.0.peg.343, 0000000.0.peg.344, 0000000.0.peg.348, 0000000.0.peg.349, 0000000.0.peg.350, 0000000.0.peg.351, 0000000.0.peg.353, 0000000.0.peg.3641, 0000000.0.peg.3865, 0000000.0.peg.4107, 0000000.0.peg.4145, 0000000.0.peg.4146, 0000000.0.peg.4147, 0000000.0.peg.4152, 0000000.0.peg.47, 0000000.0.peg.554, 0000000.0.peg.598, 0000000.0.peg.675, 0000000.0.peg.699, 0000000.0.peg.700, 0000000.0.peg.701, 0000000.0.peg.796, 0000000.0.peg.844, 0000000.0.peg.846, 0000000.0.peg.847, 0000000.0.peg.1302, 0000000.0.peg.152, 0000000.0.peg.3062, 0000000.0.peg.317, 0000000.0.peg.318, 0000000.0.peg.352, 0000000.0.peg.4121, 0000000.0.peg.557, 0000000.0.peg.88